One subsystem of Gut microbiome atlas model msp_1300c, a genome-scale metabolic model of Christensenella minuta (metagenomic species pangenome msp_1300c): 5 reactions.
The model file names no subsystems; reactions are grouped by the subsystem or pathway that their identifiers have in BiGG, VMH, KEGG or MetaCyc, so a group may be only a fragment of its pathway.

1. Propinol adenylate:CoA ligase (AMP-forming), EC 6.2.1.1, 6.2.1.17
   CoA + Propionyladenylate => AMP + Propionyl-CoA  (cytosol)

2. Acetyl-CoA:propanoate CoA-transferase, EC 2.8.3.1
   Propionate + Lactoyl-CoA <=> Propionyl-CoA + L-Lactate  (cytosol)

3. ATP:acetate phosphotransferase, EC 2.7.2.1, 2.7.2.15
   ADP + Propionyl phosphate => ATP + H+ + Propionate  (cytosol)

4. Propanoate:CoA ligase (AMP-forming), EC 6.2.1.1, 6.2.1.17
   PPi + Propionyladenylate => ATP + H+ + Propionate  (cytosol)

5. Acetyl-CoA:formate C-acetyltransferase, EC 2.3.1.54
   CoA + 2-Oxobutyrate => Formate + Propionyl-CoA  (cytosol)

Subsystem: Propanoate metabolism